Cardiolipin Biosynthesis CL(16:1(9Z)/20:4(5Z,8Z,11Z,14Z)/18:1(11Z)/18:1(11Z)) (SMP0077974, PW078990)

Organism: Bos taurus
Category: Metabolite Pathway / Metabolic
Propagated by homology from SMP0027776

Summary:
Cardiolipin (CL) is an important component of the inner mitochondrial membrane where it constitutes about 20% of the total lipid composition. It is essential for the optimal function of numerous enzymes that are involved in mitochondrial energy metabolism. (Wikipedia) Cardiolipin biosynthesis occurs mainly in the mitochondria, but there also exists an alternative synthesis route for CDP-diacylglycerol that takes place in the endoplasmic reticulum. This second route may supplement this pathway. All membrane-localized enzymes are coloured dark green in the image. First, dihydroxyacetone phosphate (or glycerone phosphate) from glycolysis is used by the cytosolic enzyme glycerol-3-phosphate dehydrogenase [NAD(+)] to synthesize sn-glycerol 3-phosphate. Second, the mitochondrial outer membrane enzyme glycerol-3-phosphate acyltransferase esterifies an acyl-group to the sn-1 position of sn-glycerol 3-phosphate to form 1-acyl-sn-glycerol 3-phosphate (lysophosphatidic acid or LPA). Third, the enzyme 1-acyl-sn-glycerol-3-phosphate acyltransferase converts LPA into phosphatidic acid (PA or 1,2-diacyl-sn-glycerol 3-phosphate) by esterifying an acyl-group to the sn-2 position of the glycerol backbone. PA is then transferred to the inner mitochondrial membrane to continue cardiolipin synthesis. Fourth, magnesium-dependent phosphatidate cytidylyltransferase catalyzes the conversion of PA into CDP-diacylglycerol. Fifth, CDP-diacylglycerol--glycerol-3-phosphate 3-phosphatidyltransferase synthesizes phosphatidylglycerophosphate (PGP). Sixth, phosphatidylglycerophosphatase and protein-tyrosine phosphatase dephosphorylates PGP to form phosphatidylglycerol (PG). Last, cardiolipin synthase catalyzes the synthesis of cardiolipin by transferring a phosphatidyl group from a second CDP-diacylglycerol to PG. It requires a divalent metal cation cofactor.

Proteins:
Glycerol-3-phosphate dehydrogenase [NAD(+)], cytoplasmic (GPD1, Q5EA88); Phosphatidate cytidylyltransferase 2 (CDS2, A0JNC1); Dihydroxyacetone phosphate acyltransferase (GNPAT, A4IF87); CDP-diacylglycerol--glycerol-3-phosphate 3-phosphatidyltransferase, mitochondrial (PGS1, Q2KJ28); CRLS1 protein (CRLS1, A5PJS7); Protein tyrosine phosphatase, mitochondrial 1 (PTPMT1, Q2NKZ7); 1-acyl-sn-glycerol-3-phosphate acyltransferase delta (AGPAT4, Q5E9R2)

Metabolites:
Arachidonyl-CoA; CDP-DG(16:1(9Z)/20:4(5Z,8Z,11Z,14Z)); CDP-DG(18:1(11Z)/18:1(11Z)); CL(16:1(9Z)/20:4(5Z,8Z,11Z,14Z)/18:1(11Z)/18:1(11Z)); Coenzyme A; Cytidine monophosphate; Cytidine triphosphate; Dihydroxyacetone phosphate; Glycerol 3-phosphate; Hydrogen Ion; LPA(16:1(9Z)/0:0); NAD; NADH; PA(16:1(9Z)/20:4(5Z,8Z,11Z,14Z)); PG(16:1(9Z)/20:4(5Z,8Z,11Z,14Z)); PGP(16:1(9Z)/20:4(5Z,8Z,11Z,14Z)); Palmitoleyl-CoA; Phosphate; Pyrophosphate; Water

Steps:
1. NADH + Dihydroxyacetone phosphate + Hydrogen Ion => NAD + Glycerol 3-phosphate; catalyst: Glycerol-3-phosphate dehydrogenase [NAD(+)], cytoplasmic (GPD1)
2. Palmitoleyl-CoA + Glycerol 3-phosphate => Coenzyme A + LPA(16:1(9Z)/0:0); catalyst: Dihydroxyacetone phosphate acyltransferase (GNPAT)
3. LPA(16:1(9Z)/0:0) + Arachidonyl-CoA => Coenzyme A + PA(16:1(9Z)/20:4(5Z,8Z,11Z,14Z)); catalyst: 1-acyl-sn-glycerol-3-phosphate acyltransferase delta (AGPAT4)
4. Transport: PA(16:1(9Z)/20:4(5Z,8Z,11Z,14Z)) [Mitochondrial Outer Membrane] => PA(16:1(9Z)/20:4(5Z,8Z,11Z,14Z)) [Mitochondrial Inner Membrane]
5. Cytidine triphosphate + PA(16:1(9Z)/20:4(5Z,8Z,11Z,14Z)) => Pyrophosphate + CDP-DG(16:1(9Z)/20:4(5Z,8Z,11Z,14Z)); catalyst: Phosphatidate cytidylyltransferase 2 (CDS2); EC 2.7.7.41
6. CDP-DG(16:1(9Z)/20:4(5Z,8Z,11Z,14Z)) + Glycerol 3-phosphate => Cytidine monophosphate + PGP(16:1(9Z)/20:4(5Z,8Z,11Z,14Z)); catalyst: CDP-diacylglycerol--glycerol-3-phosphate 3-phosphatidyltransferase, mitochondrial (PGS1); EC 2.7.8.5
7. Water + PGP(16:1(9Z)/20:4(5Z,8Z,11Z,14Z)) => Phosphate + PG(16:1(9Z)/20:4(5Z,8Z,11Z,14Z)); catalyst: Protein tyrosine phosphatase, mitochondrial 1 (PTPMT1)
8. CDP-DG(18:1(11Z)/18:1(11Z)) + PG(16:1(9Z)/20:4(5Z,8Z,11Z,14Z)) => Cytidine monophosphate + CL(16:1(9Z)/20:4(5Z,8Z,11Z,14Z)/18:1(11Z)/18:1(11Z)); catalyst: CRLS1 protein (CRLS1)

Linked pathways:
Glycolysis via Dihydroxyacetone phosphate

References:
PMID 22409430, PMID 16305752, PMID 19393038